Geraniol degradation in Zea mays
Subsystem of iRS1563 (opencobra/m_model_collection), a genome-scale metabolic model of Zea mays. It holds 10 reactions and 13 genes.
The model file names no subsystems; reactions are grouped by the subsystem or pathway that their identifiers have in BiGG, VMH, KEGG or MetaCyc, so a group may be only a fragment of its pathway.

- 3-Hydroxy-3-(4-methylpent-3-en-1-yl)glutaryl-CoA <-> H2O + 3-(4-Methylpent-3-en-1-yl)pent-2-enedioyl-CoA in the cytoplasm. 3-(4-Methylpent-3-en-1-yl)-pent-2-enedioyl-CoA hydro-lyase, encoded by LOC100283506 [GRMZM2G156127] or LOC100194073 [GRMZM2G173926].
- Geranoyl-CoA + HCO3- + ATP <-> Orthophosphate + 2 H+ + 3-(4-Methylpent-3-en-1-yl)pent-2-enedioyl-CoA + ADP in the cytoplasm. geranoyl-CoA:carbon-dioxide ligase (ADP-forming), encoded by LOC100279999 [GRMZM2G139813] and LOC100279205 [GRMZM2G002652].
- Geraniol + NADP+ <-> NADPH + Geranial + H+ in the cytoplasm. geraniol:NADP+ oxidoreductase, encoded by LOC100282241 [GRMZM2G035620].
- Geranial + NAD+ + H2O <-> Geranic acid + 2 H+ + NADH in the cytoplasm. rxn07875, encoded by LOC100136880 [GRMZM2G441541].
- 3-Hydroxy-3-(4-methylpent-3-en-1-yl)glutaryl-CoA <-> 7-Methyl-3-oxo-6-octenoyl-CoA + Acetate in the cytoplasm. 3-hydroxy-3-(4-methylpent-3-en-1-yl)glutaryl-CoA acetate-lyase (7-methyl-3-oxooct-6-enoyl-CoA-forming), encoded by AC182418.6_FG010 [AC182418_DOT_6_FG010].
- 7-Methyl-3-oxo-6-octenoyl-CoA + CoA -> 5-Methylhex-4-enoyl-CoA + Acetyl-CoA in the cytoplasm. 7-methyl-3-oxo-6-octenoyl-CoA:acetyl-CoA C-acyltransferase, encoded by (LOC100282568 [GRMZM2G131907] or LOC100275070 [GRMZM2G179810] or LOC100282568 [GRMZM2G131907] or (LOC100282568 [GRMZM2G131907] or LOC542148 [GRMZM2G170101])) or LOC100281175 [GRMZM2G089021].
- FAD + 5-Methylhex-4-enoyl-CoA <-> (2E)-5-Methylhexa-2,4-dienoyl-CoA + FADH2 in the cytoplasm. rxn07881, encoded by LOC100273566 [GRMZM2G024482].
- (2E)-5-Methylhexa-2,4-dienoyl-CoA + H2O -> 3-Hydroxy-5-methylhex-4-enoyl-CoA in the cytoplasm. 3-hydroxy-5-methylhex-4-enoyl-CoA hydro-lyase, encoded by LOC100193636 [GRMZM2G377341].
- 3-Hydroxy-5-methylhex-4-enoyl-CoA + NAD+ <-> NADH + H+ + 5-Methyl-3-oxo-4-hexenoyl-CoA in the cytoplasm. 3-hydroxy-5-methylhex-4-enoyl-CoA:NAD+ oxidoreductase, no gene assigned.
- CoA + 5-Methyl-3-oxo-4-hexenoyl-CoA -> 3-Methylcrotonyl-CoA + Acetyl-CoA in the cytoplasm. 3-methylcrotonyl-CoA:acetyl-CoA C-acyltransferase, encoded by LOC100193636 [GRMZM2G377341].